Cardiolipin Biosynthesis CL(22:5(4Z,7Z,10Z,13Z,16Z)/18:1(9Z)/22:5(7Z,10Z,13Z,16Z,19Z)/16:0) (SMP0072338, PW073354)

Organism: Mus musculus
Category: Metabolic

Description
Cardiolipin (CL) is an important component of the inner mitochondrial membrane where it constitutes about 20% of the total lipid composition. It is essential for the optimal function of numerous enzymes that are involved in mitochondrial energy metabolism (Wikipedia). Cardiolipin biosynthesis occurs mainly in the mitochondria, but there also exists an alternative synthesis route for CDP-diacylglycerol that takes place in the endoplasmic reticulum. This second route may supplement this pathway. All membrane-localized enzymes are coloured dark green in the image. First, dihydroxyacetone phosphate (or glycerone phosphate) from glycolysis is used by the cytosolic enzyme glycerol-3-phosphate dehydrogenase [NAD(+)] to synthesize sn-glycerol 3-phosphate. Second, the mitochondrial outer membrane enzyme glycerol-3-phosphate acyltransferase esterifies an acyl-group to the sn-1 position of sn-glycerol 3-phosphate to form 1-acyl-sn-glycerol 3-phosphate (lysophosphatidic acid or LPA). Third, the enzyme 1-acyl-sn-glycerol-3-phosphate acyltransferase converts LPA into phosphatidic acid (PA or 1,2-diacyl-sn-glycerol 3-phosphate) by esterifying an acyl-group to the sn-2 position of the glycerol backbone. PA is then transferred to the inner mitochondrial membrane to continue cardiolipin synthesis. Fourth, magnesium-dependent phosphatidate cytidylyltransferase catalyzes the conversion of PA into CDP-diacylglycerol. Fifth, CDP-diacylglycerol--glycerol-3-phosphate 3-phosphatidyltransferase synthesizes phosphatidylglycerophosphate (PGP). Sixth, phosphatidylglycerophosphatase and protein-tyrosine phosphatase dephosphorylates PGP to form phosphatidylglycerol (PG). Last, cardiolipin synthase catalyzes the synthesis of cardiolipin by transferring a phosphatidyl group from a second CDP-diacylglycerol to PG. It requires a divalent metal cation cofactor.

Reactions and transport
1. NADH + Dihydroxyacetone phosphate + Hydrogen Ion => NAD + Glycerol 3-phosphate; enzyme: Glycerol-3-phosphate dehydrogenase [NAD(+)], cytoplasmic (Gpd1)
2. Osbondoyl-CoA + Glycerol 3-phosphate => Coenzyme A + LPA(22:5(4Z,7Z,10Z,13Z,16Z)/0:0); enzyme: Glycerol-3-phosphate acyltransferase 1, mitochondrial (Gpam)
3. Oleoyl-CoA + LPA(22:5(4Z,7Z,10Z,13Z,16Z)/0:0) => Coenzyme A + PA(22:5(4Z,7Z,10Z,13Z,16Z)/18:1(9Z)); enzyme: 1-acyl-sn-glycerol-3-phosphate acyltransferase epsilon (Agpat5)
4. Transport: PA(22:5(4Z,7Z,10Z,13Z,16Z)/18:1(9Z)) [Mitochondrial Outer Membrane] => PA(22:5(4Z,7Z,10Z,13Z,16Z)/18:1(9Z)) [Mitochondrial Inner Membrane]
5. PA(22:5(4Z,7Z,10Z,13Z,16Z)/18:1(9Z)) + Cytidine triphosphate => CDP-DG(22:5(4Z,7Z,10Z,13Z,16Z)/18:1(9Z)) + Pyrophosphate; enzyme: Phosphatidate cytidylyltransferase 2 (Cds2); EC 2.7.7.41
6. CDP-DG(22:5(4Z,7Z,10Z,13Z,16Z)/18:1(9Z)) + Glycerol 3-phosphate => Cytidine monophosphate + PGP(22:5(4Z,7Z,10Z,13Z,16Z)/18:1(9Z)); enzyme: CDP-diacylglycerol--glycerol-3-phosphate 3-phosphatidyltransferase, mitochondrial (Pgs1); EC 2.7.8.5
7. Water + PGP(22:5(4Z,7Z,10Z,13Z,16Z)/18:1(9Z)) => PG(22:5(4Z,7Z,10Z,13Z,16Z)/18:1(9Z)) + Phosphate; enzyme: Phosphatidylglycerophosphatase and protein-tyrosine phosphatase 1 (Ptpmt1)
8. PG(22:5(4Z,7Z,10Z,13Z,16Z)/18:1(9Z)) + CDP-DG(22:5(7Z,10Z,13Z,16Z,19Z)/16:0) => Cytidine monophosphate + CL(22:5(4Z,7Z,10Z,13Z,16Z)/18:1(9Z)/22:5(7Z,10Z,13Z,16Z,19Z)/16:0); enzyme: Cardiolipin synthase (CMP-forming) (Crls1)

Linked pathways
Glycolysis via Dihydroxyacetone phosphate

Proteins
Glycerol-3-phosphate acyltransferase 1, mitochondrial (Gpam, Q61586); Phosphatidylglycerophosphatase and protein-tyrosine phosphatase 1 (Ptpmt1, Q66GT5); CDP-diacylglycerol--glycerol-3-phosphate 3-phosphatidyltransferase, mitochondrial (Pgs1, Q8BHF7); Phosphatidate cytidylyltransferase 2 (Cds2, Q99L43); 1-acyl-sn-glycerol-3-phosphate acyltransferase epsilon (Agpat5, Q9D1E8); Cardiolipin synthase (CMP-forming) (Crls1, Q80ZM8); Glycerol-3-phosphate dehydrogenase [NAD(+)], cytoplasmic (Gpd1, P13707)

Metabolites
CDP-DG(22:5(4Z,7Z,10Z,13Z,16Z)/18:1(9Z)); CDP-DG(22:5(7Z,10Z,13Z,16Z,19Z)/16:0); CL(22:5(4Z,7Z,10Z,13Z,16Z)/18:1(9Z)/22:5(7Z,10Z,13Z,16Z,19Z)/16:0); Coenzyme A; Cytidine monophosphate; Cytidine triphosphate; Dihydroxyacetone phosphate; Glycerol 3-phosphate; Hydrogen Ion; LPA(22:5(4Z,7Z,10Z,13Z,16Z)/0:0); NAD; NADH; Oleoyl-CoA; Osbondoyl-CoA; PA(22:5(4Z,7Z,10Z,13Z,16Z)/18:1(9Z)); PG(22:5(4Z,7Z,10Z,13Z,16Z)/18:1(9Z)); PGP(22:5(4Z,7Z,10Z,13Z,16Z)/18:1(9Z)); Phosphate; Pyrophosphate; Water